Secondary transporters in an organism or community that the file does not name
Subsystem of SRR9222407.asm1 (Gibbons-Lab/2021_microbiome_course_data), a genome-scale metabolic model of an organism or community that the file does not name. It holds 8 reactions and 8 genes.
The model file names no subsystems; reactions are grouped by the subsystem or pathway that their identifiers have in BiGG, VMH, KEGG or MetaCyc, so a group may be only a fragment of its pathway.

reaction | equation | compartment | EC | gene rule | PMID
ABG4t2 | 4-aminobenzoate-glutamate [extracellular space] + H+ [extracellular space] => 4-aminobenzoate-glutamate [cytosol] + H+ [cytosol] | several | - | k141_22_17 | -
CAt6 | Calcium [cytosol] + Sodium [extracellular space] <=> Calcium [extracellular space] + Sodium [cytosol] | several | - | k141_2423_17 or k141_712_3 | -
Chorismate transport inout via proton symport | Chorismate [extracellular space] + H+ [extracellular space] => Chorismate [cytosol] + H+ [cytosol] | several | - | - | -
GALt2_3 | Beta D-Galactose [extracellular space] + H+ [extracellular space] => Beta D-Galactose [cytosol] + H+ [cytosol] | several | - | - | -
NAt6 | H+ [extracellular space] + Sodium [extracellular space] => H+ [cytosol] + Sodium [cytosol] | several | - | k141_1311_6 or k141_1798_2 | -
D sorbitol transport in via proton symport | H+ [extracellular space] + D-Sorbitol [extracellular space] => H+ [cytosol] + D-Sorbitol [cytosol] | several | - | k141_2095_32 | -
XANt3 | Uracil [extracellular space] + Xanthine [extracellular space] => Uracil [cytosol] + Xanthine [cytosol] | several | - | k141_712_1 | -
Major Facilitator(MFS) TCDB:2.A.1.14.6 | Sodium [extracellular space] + Phosphate [extracellular space] => Sodium [cytosol] + Phosphate [cytosol] | several | - | k141_2813_1 | -